1284663.3 (emmamglass/PATHGENN): Valine, leucine and isoleucine biosynthesis
Organism: Lactiplantibacillus plantarum ZJ316
4 reactions and 3 genes.
The model file names no subsystems; reactions are grouped by the subsystem or pathway that their identifiers have in BiGG, VMH, KEGG or MetaCyc, so a group may be only a fragment of its pathway.
The model names genes by KEGG entries, such as lpl:lp_1005. These are probably homologs, not this organism's own genes.

1. Acetolactate Synthase, EC 2.2.1.6
   Pyruvate + H+ + 2-Oxobutyrate ⇌ CO2 + 2-Aceto-2-hydroxybutanoate  (cytosol)
   Genes: lpl:lp_1005

2. (S)-2-acetolactate pyruvate-lyase (carboxylating), EC 2.2.1.6, 4.1.3.18
   2 Pyruvate + H+ → CO2 + (2S)-2-hydroxy-2-methyl-3-oxobutanoate  (cytosol)
   Genes: lpl:lp_1005

3. Valine--Pyruvate Aminotransferase, EC 2.6.1.66
   L-Valine + Pyruvate ⇌ 3-Methyl-2-oxobutanoate + L-Alanine  (cytosol)
   Genes: pcat:Pcatena_13930

4. 2-Isopropylmalate Synthase, EC 2.3.3.13, 4.1.3.12
   H2O + Acetyl-CoA + 3-Methyl-2-oxobutanoate → 2-Isopropylmalate + CoA + H+  (cytosol)
   Genes: acel:acsn021_37080

Genes: lpl:lp_1005, pcat:Pcatena_13930, acel:acsn021_37080